One subsystem of AGORA2 Escherichia coli 2770900, a genome-scale metabolic model of Escherichia coli 2770900, version 2.01: 9 reactions and 8 genes.

- (S)-3-hydroxybutanoyl-CoA(4-) ⇌ (R)-3-hydroxybutanoyl-CoA(4-) in the cytosol. (S)-3-Hydroxybutanoyl-coa[c] 3-epimerase (EC 5.1.2.3), encoded by (EC2770900_RS12760 or EC2770900_RS21020) or (EC2770900_RS21020 or EC2770900_RS12760).
- Acetoacetyl-CoA + Acetate ⇌ Acetoacetate + Acetyl-CoA in the cytosol. Acetyl-CoA:acetoacetyl-CoA transferase, reversible (EC 2.8.3.8), encoded by EC2770900_RS09420 and EC2770900_RS09420.
- (R)-3-hydroxybutyrate + Nicotinamide adenine dinucleotide ⇌ Acetoacetate + proton + Nicotinamide adenine dinucleotide - reduced in the cytosol. (R)-3-Hydroxybutanoate:NAD+ oxidoreductase (EC 1.1.1.30), encoded by EC2770900_RS14970.
- Acetate + Butanoyl-CoA ⇌ Acetyl-CoA + Butyrate in the cytosol. Acetyl-CoA:butyrate-CoA transferase, reversible (EC 2.8.3.8), encoded by EC2770900_RS09420 and EC2770900_RS09420.
- Flavin adenine dinucleotide oxidized + glutaryl-CoA(5-) + proton → crotonoyl-CoA(4-) + Carbon dioxide + Flavin adenine dinucleotide reduced in the cytosol. glutaryl-CoA dehydrogenase (EC 1.3.8.6), no gene assigned.
- crotonoyl-CoA(4-) + proton + Nicotinamide adenine dinucleotide - reduced ⇌ Butanoyl-CoA + Nicotinamide adenine dinucleotide in the cytosol. acyl-CoA dehydrogenase (butanoyl-CoA) (EC 1.3.8.1), encoded by EC2770900_RS01315.
- D-Malate + Nicotinamide adenine dinucleotide → Carbon dioxide + Nicotinamide adenine dinucleotide - reduced + Pyruvate in the cytosol. malate decarboxylating oxidoreductase (decarboxylating) (EC 1.1.1.83), encoded by EC2770900_RS10000 and EC2770900_RS10000.
- Water + Nicotinamide adenine dinucleotide + Succinic semialdehyde ⇌ 2 proton + Nicotinamide adenine dinucleotide - reduced + Succinate in the cytosol. succinate-semialdehyde dehydrogenase (NAD), reversible (EC 1.2.1.16, 1.2.1.24), encoded by EC2770900_RS08300.
- Water + Nicotinamide adenine dinucleotide phosphate + Succinic semialdehyde ⇌ 2 proton + Nicotinamide adenine dinucleotide phosphate - reduced + Succinate in the cytosol. succinate-semialdehyde dehydrogenase (NADP), reversible (EC 1.2.1.16), encoded by EC2770900_RS14495.

Subsystem: Butanoate metabolism